One subsystem of Koduru2022 - Leuconostoc mesenteroides subsp. mesenteroides ATCC 8293 (saranicolesousa/Project), a genome-scale metabolic model of Leuconostoc mesenteroides subsp. mesenteroides ATCC 8293: 54 reactions and 58 genes.

1. 2-deoxy-D-gluconate 3-dehydrogenase, EC 1.1.1.125
   2-Deoxy-D-gluconate + NAD+ ⇌ 3-Dehydro-2-deoxy-D-gluconate + H+ + NADH  (cytoplasm)
   Genes: LEUM_RS04495

2. UDP-N-acetylenolpyruvoylglucosamine reductase, EC 1.1.1.158
   H+ + NADPH + UDP-N-acetyl-3-O-(1-carboxyvinyl)-D-glucosamine → NADP+ + UDP-N-acetylmuramate  (cytoplasm)
   Genes: murB [LEUM_RS07685]

3. 2,5-didehydrogluconate reductase, EC 1.1.1.274
   2,5-Didehydro-D-gluconate + H+ + NADPH ⇌ 2-Keto-D-gluconic acid + NADP+  (cytoplasm)
   Genes: LEUM_RS04225

4. L-iditol 2-dehydrogenase, EC 1.1.1.14
   L-iditol + NAD+ ⇌ H+ + NADH + L Sorbose  (cytoplasm)
   Genes: LEUM_RS00550 or LEUM_RS00690 or LEUM_RS04445 or LEUM_RS05600

5. D-sorbitol dehydrogenase, EC 1.1.1.14
   NAD+ + D-Sorbitol → D-Fructose + H+ + NADH  (cytoplasm)
   Genes: LEUM_RS00550 or LEUM_RS00690 or LEUM_RS04445 or LEUM_RS05600

6. Mannitol dehydrogenase, EC 1.1.1.67
   D-Fructose + H+ + NADH → D-Mannitol + NAD+  (cytoplasm)
   Genes: LEUM_RS02945

7. L-sorbitol dehydrogenase (L-sorbose-producing), EC 1.1.1.14
   NAD+ + L Sorbitol → H+ + NADH + L Sorbose  (cytoplasm)
   Genes: LEUM_RS00550 or LEUM_RS00690 or LEUM_RS04445 or LEUM_RS05600

8. D-lactate dehydrogenase, EC 1.1.2.4
   Ferrocytochrome c + D-Lactate → Ferricytochrome c + 2 H+ + Pyruvate  (cytoplasm)
   Genes: LEUM_RS09945 Closed in the default model.

9. D-lactate dehydrogenase, EC 1.1.2.4
   D-Lactate + Menaquinone 7 → Menaquinol 7 + Pyruvate  (cytoplasm)
   Genes: LEUM_RS09945 Closed in the default model.

10. glucosamine-1-phosphate N-acetyltransferase, EC 2.3.1.157
   Acetyl-CoA + D-Glucosamine 1-phosphate → N-Acetyl-D-glucosamine 1-phosphate + CoA + H+  (cytoplasm)
   Genes: glmU [LEUM_RS07865]

11. UDP-N-acetylglucosamine diphosphorylase, EC 2.7.7.23
   N-Acetyl-D-glucosamine 1-phosphate + H+ + Uridine triphosphate → Diphosphate + UDP-N-acetyl-D-glucosamine  (cytoplasm)
   Genes: glmU [LEUM_RS07865]

12. D-galactose 1-epimerase, EC 5.1.3.14
   UDP-N-acetyl-D-glucosamine ⇌ UDP-N-acetyl-D-mannosamine  (cytoplasm)
   Genes: galE [LEUM_RS01370] or galE [LEUM_RS05210]

13. D-ribulokinase, EC 2.7.1.47
   ATP + D-Ribulose ⇌ ADP + H+ + D-Ribulose 5-phosphate  (cytoplasm)
   Genes: LEUM_RS04165

14. alpha-xylosidase YicI, EC 3.2.1.177
   H2O + 14bdxyln → D-Xylose  (cytoplasm)
   Genes: yicI [LEUM_RS06075]

15. xylose isomerase, EC 5.3.1.5
   D-Xylose ⇌ D-Xylulose  (cytoplasm)
   Genes: xylA [LEUM_RS00615]

16. xylulokinase, EC 2.7.1.17
   ATP + D-Xylulose → ADP + H+ + D-Xylulose 5-phosphate  (cytoplasm)
   Genes: xylB [LEUM_RS00620]

17. L-ribulose-5-phosphate 4-epimerase, EC 5.1.3.4
   L-Ribulose 5-phosphate ⇌ D-Xylulose 5-phosphate  (cytoplasm)
   Genes: LEUM_RS04170 or LEUM_RS09695

18. Epimelibiose galactohydrolase, EC 3.2.1.22
   Epimelibiose + H2O → D-Galactose + D-Mannose  (cytoplasm)
   Genes: LEUM_RS04295

19. galactokinase, EC 2.7.1.6
   ATP + D-Galactose ⇌ ADP + alpha-D-Galactose 1-phosphate + H+  (cytoplasm)
   Genes: LEUM_RS04300 or LEUM_RS05215 or LEUM_RS06410

20. UDPglucose--hexose-1-phosphate uridylyltransferase, EC 2.7.7.12
   alpha-D-Galactose 1-phosphate + UDPglucose ⇌ D-Glucose 1-phosphate + UDPgalactose  (cytoplasm)
   Genes: galT [LEUM_RS04305] or galT [LEUM_RS05205]

21. UTP-glucose-1-phosphate uridylyltransferase, EC 2.7.7.9
   D-Glucose 1-phosphate + H+ + Uridine triphosphate ⇌ Diphosphate + UDPglucose  (cytoplasm)
   Genes: galU [LEUM_RS02925]

22. UDPglucose 4-epimerase, EC 5.1.3.2
   UDPgalactose ⇌ UDPglucose  (cytoplasm)
   Genes: galE [LEUM_RS01370] or galE [LEUM_RS05210]

23. UDP-galactopyranose mutase, EC 5.4.99.9
   UDPgalactose ⇌ UDP-D-galacto-1,4-furanose  (cytoplasm)
   Genes: glf [LEUM_RS06845]

24. galactose-1-phosphate uridylyltransferase, EC 2.7.7.10
   alpha-D-Galactose 1-phosphate + H+ + Uridine triphosphate ⇌ Diphosphate + UDPgalactose  (cytoplasm)
   Genes: galT [LEUM_RS05205] or COBRAProtein519 [LLNZ_RS08660]

25. aldose 1-epimerase, EC 5.1.3.3
   D-Galactose ⇌ alpha-D galactose  (cytoplasm)
   Genes: LEUM_RS04865 or LEUM_RS06400 or LEUM_RS05745

26. 1-alpha-D-Galactosyl-myo-inositol galactohydrolase, EC 3.2.1.22
   alpha-D-Galactosyl-(1->3)-1D-myo-inositol + H2O → D-Galactose + myo-Inositol  (cytoplasm)
   Genes: LEUM_RS04295

27. Galactosylglycerol galactohydrolase, EC 3.2.1.22
   3-beta-D-Galactosyl-sn-glycerol + H2O → D-Galactose + Glycerol  (cytoplasm)
   Genes: LEUM_RS04295

28. Raffinose galactohydrolase, EC 3.2.1.22
   H2O + Raffinose → D-Galactose + Sucrose  (cytoplasm)
   Genes: LEUM_RS04295

29. beta-galactosidase, EC 3.2.1.23
   H2O + Lactose → D-Galactose + D-Glucose  (cytoplasm)
   Genes: LEUM_RS04520 or LEUM_RS04395 or LEUM_RS04595 or LEUM_RS06425 or LEUM_RS05190 or LEUM_RS04120

30. xylose isomerase, EC 5.3.1.5
   D-Glucose → D-Fructose  (cytoplasm)
   Genes: xylA [LEUM_RS00615] Closed in the default model.

31. alpha-L-arabinan arabinofuranohydrolase, EC 3.2.1.55
   arabinan complex (Mtb) + H2O → 2 L-Arabinose  (cytoplasm)
   Genes: LEUM_RS04335

32. L-Arabinose ketol-isomerase, EC 5.3.1.4
   L-Arabinose → L-Ribulose  (cytoplasm)
   Genes: araA [LEUM_RS04155]

33. L-ribulokinase, EC 2.7.1.16
   ATP + L-Ribulose → ADP + H+ + L-Ribulose 5-phosphate  (cytoplasm)
   Genes: LEUM_RS04165

34. L Arabitol NADP 1 oxidoreductase, EC 1.1.1.21
   L-Arabinose + H+ + NADPH ⇌ L Arabinitol + NADP+  (cytoplasm)
   Genes: LEUM_RS00280

35. methionyl aminopeptidase, EC 3.4.11.18
   gly-asp-L + H2O ⇌ L-Aspartate + Glycine  (cytoplasm)
   Genes: map [LEUM_RS07020]

36. methionyl aminopeptidase, EC 3.4.11.18
   gly-glu-L + H2O ⇌ L-Glutamate + Glycine  (cytoplasm)
   Genes: map [LEUM_RS07020]

37. glutamine-fructose-6-phosphate transaminase, EC 2.6.1.16
   D-Fructose 6-phosphate + L-Glutamine ⇌ D-Glucosamine 6-phosphate + L-Glutamate  (cytoplasm)
   Genes: glmS [LEUM_RS03335]

38. glucosamine-6-phosphate deaminase, EC 3.5.99.6
   D-Glucosamine 6-phosphate + H2O → D-Fructose 6-phosphate + Ammonium  (cytoplasm)
   Genes: nagB [LEUM_RS01715]

39. mannose-6-phosphate isomerase, EC 5.3.1.8
   D-Mannose 6-phosphate ⇌ D-Fructose 6-phosphate  (cytoplasm)
   Genes: LEUM_RS08625

40. sorbitol-6-phosphate dehydrogenase, EC 1.1.1.140
   NAD+ + D-Sorbitol 6-phosphate ⇌ D-Fructose 6-phosphate + H+ + NADH  (cytoplasm)
   Genes: LEUM_RS05600

41. phosphoglucosamine mutase, EC 5.4.2.10
   D-Glucosamine 1-phosphate ⇌ D-Glucosamine 6-phosphate  (cytoplasm)
   Genes: glmM [LEUM_RS07665]

42. N-acetylglucosamine-6-phosphate deacetylase, EC 3.5.1.25
   N-Acetyl-D-glucosamine 6-phosphate + H2O → Acetate + D-Glucosamine 6-phosphate  (cytoplasm)
   Genes: nagA [LEUM_RS02070]

43. N-acetylmuramoyl-L-alanine amidase, EC 3.5.1.28
   N-Acetyl-D-muramoyl-L-alanine + H2O → N-Acetyl-D-muramoate + L-Alanine  (cytoplasm)
   Genes: LEUM_RS06255

44. allantoate amidohydrolase, EC 3.5.3.9
   Allantoate + 2 H2O + 2 H+ → CO2 + 2 Ammonium + (-)-Ureidoglycolate  (cytoplasm)
   Genes: LEUM_RS05630

45. L-ascorbate 6-phosphate lactonase, EC 1.5.1.20
   L-ascorbate-6-phosphate + H2O → 3-keto-L-gulonate-6-phosphate  (cytoplasm)
   Genes: ulaG [LEUM_RS09725]

46. Dihydroxyacetone phosphotransferase, EC 2.7.1.121
   Dihydroxyacetone + Phosphoenolpyruvate → Dihydroxyacetone phosphate + Pyruvate  (cytoplasm)
   Genes: COBRAProtein510 [LLNZ_RS01330] and COBRAProtein511 [LLNZ_RS01345] and COBRAProtein512 [LLNZ_RS01350] and LEUM_RS08680 and ptsP [LEUM_RS08675]

47. D Fructose 1 phosphate D glyceraldehyde 3 phosphate lyase, EC 4.1.2.13
   D-Fructose 1-phosphate ⇌ Dihydroxyacetone phosphate + D-Glyceraldehyde  (cytoplasm)
   Genes: LEUM_RS09695

48. L xylulose 1 phosphate glycolaldehyde lyase glycerone phosphate forming, EC 4.1.2.19
   D-Xylulose 1-phosphate ⇌ Dihydroxyacetone phosphate + Glycolaldehyde + 3 H+  (cytoplasm)
   Genes: LEUM_RS07115

49. phosphomannomutase, EC 5.4.2.8
   D-Mannose 1-phosphate ⇌ D-Mannose 6-phosphate  (cytoplasm)
   Genes: LEUM_RS02960

50. Dihydroxyacetone kinase, EC 2.7.1.29
   ATP + Dihydroxyacetone → ADP + Dihydroxyacetone phosphate + 2 H+  (cytoplasm)
   Genes: LEUM_RS07360

51. Galactitol 1 phosphate NAD oxidoreductase, EC 1.1.1.251
   Galactitol 1 phosphate + NAD+ ⇌ H+ + NADH + D-Tagatose-6-phosphate  (cytoplasm)
   Genes: LEUM_RS02945

52. R05549, EC 3.2.1.22
   H2O + Mannotriose (beta-1,4) → D-Galactose + 11 H+ + Melibiose  (cytoplasm)
   Genes: LEUM_RS04295

53. alpha-D-Glucoside glucohydrolase;, EC 3.2.1.22
   H2O + Melibiose → D-Galactose + D-Glucose  (cytoplasm)
   Genes: LEUM_RS04295

54. chitinase, extracellular, EC 3.2.1.14
   Chtn c + 2 H2O → 3 N-Acetyl-D-glucosamine  (extracellular)
   Genes: LEUM_RS01575 or LEUM_RS02560 or LEUM_RS02760 or COBRAProtein680 [LEUM_RS0796]

Genes: LEUM_RS02945, LEUM_RS04495, murB, LEUM_RS04225, LEUM_RS00550, LEUM_RS00690, LEUM_RS04445, LEUM_RS05600, LEUM_RS09945, glmU, glmS, LEUM_RS04165, xylB, LEUM_RS04300, LEUM_RS05215, LEUM_RS06410, galT, galU, yicI, LEUM_RS04295, LEUM_RS04520, LEUM_RS04395, LEUM_RS04595, LEUM_RS06425, LEUM_RS05190, LEUM_RS04120, LEUM_RS04335, map, nagA, LEUM_RS06255, LEUM_RS05630, nagB, ulaG, galE, LEUM_RS04865, LEUM_RS06400, LEUM_RS05745, LEUM_RS04170, LEUM_RS09695, araA, xylA, LEUM_RS08625, glmM, glf, COBRAProtein510, COBRAProtein511, COBRAProtein512, LEUM_RS08680, ptsP, COBRAProtein519, LEUM_RS02960, LEUM_RS00280, LEUM_RS07360, LEUM_RS07115, LEUM_RS01575, LEUM_RS02560, LEUM_RS02760, COBRAProtein680

Subsystem: Alternate carbon metabolism